One subsystem of SRR9206036.asm1 (Gibbons-Lab/2021_microbiome_course_data), a genome-scale metabolic model of an organism or community that the file does not name: 3 reactions and 4 genes.
The model file names no subsystems; reactions are grouped by the subsystem or pathway that their identifiers have in BiGG, VMH, KEGG or MetaCyc, so a group may be only a fragment of its pathway.

- ATP + Glycine + 5-Phospho-beta-D-ribosylamine ⇌ ADP + N1-(5-Phospho-D-ribosyl)glycinamide + H+ + Phosphate in the cytosol. Phosphoribosylamine---glycine ligase (EC 6.3.4.13), encoded by k141_21_14.
- ATP + 2-(Formamido)-N1-(5-phospho-D-ribosyl)acetamidine → ADP + 5-amino-1-(5-phospho-D-ribosyl)imidazole + Phosphate + H+ in the cytosol. Phosphoribosylformylglycinamidine cyclo-ligase (EC 6.3.3.1), encoded by k141_21_17.
- 5-amino-1-(5-phospho-D-ribosyl)imidazole + ATP + CO2 + H2O → 5-amino-1-(5-phospho-D-ribosyl)imidazole-4-carboxylate + ADP + 2 H+ + Phosphate in the cytosol. Phosphoribosylaminoimidazole carboxylase  ATP dependent, encoded by k141_21_21 and k141_21_22.

Genes: k141_21_21, k141_21_22, k141_21_14, k141_21_17

Subsystem: Purine metabolism (De novo)